598 (SBRG/Pseudomonas_putida_GEMs): Central Metabolism
Organism: an organism or community that the file does not name
4 reactions and 6 genes.
The model file names no subsystems; reactions are grouped by the subsystem or pathway that their identifiers have in BiGG, VMH, KEGG or MetaCyc, so a group may be only a fragment of its pathway.

1. 3 oxoacid CoA transferase Succinyl CoA acetoacetate, EC 2.8.3.5
   Acetoacetate + Succinyl-CoA => Acetoacetyl-CoA + Succinate  (cytosol)
   Genes: 12633_02862

2. 3-oxoacid CoA-transferase (Succinyl-CoA: 4-hydroxybutanoate)
   Gamma-hydroxybutyrate + Succinyl-CoA <=> 4-Hydroxybutanoyl-CoA + Succinate  (cytosol)
   Genes: Gmet_2054 or Gmet_3294 or Gmet_3304

3. Gamma-hydroxybutyrate dehydrogenase (NADPH), EC 1.1.1.-
   H+ + NADPH + Succinic semialdehyde <=> Gamma-hydroxybutyrate + NADP+  (cytosol)
   Genes: ghr

4. 1,3-propanediol dehydrogenase, EC 1.1.1.202
   3-Hydroxypropanal + H+ + NADH => 1,3-Propanediol + NAD+  (cytosol)
   Genes: 12633_02167